ModelinRefCondition_sqdg181_9_c (bgoli/cbmpy-dev): Vitamins and Cofactor Biosynthesis
Organism: an organism or community that the file does not name
4 reactions.
The model file names no subsystems; reactions are grouped by the subsystem or pathway that their identifiers have in BiGG, VMH, KEGG or MetaCyc, so a group may be only a fragment of its pathway.

reaction | equation | compartment | EC | gene rule | PMID
cob(II)yrinic acid a,c-diamide reductase | Nicotinamide adenine dinucleotide - reduced + 2 Cob(II)yrinate a,c diamide => H+ + Nicotinamide adenine dinucleotide + 2 Cob(I)yrinate a,c diamide | cytosol | - | - | -
phosphopantothenate-cysteine ligase | CTP + L-Cysteine + D-4'-Phosphopantothenate => H+ + Phosphate + CDP + N-((R)-4-Phosphopantothenoyl)-L-cysteine | cytosol | 6.3.2.5 | - | -
adenosylcobinamide-phosphate synthase | ATP + Adenosyl cobyrinate hexaamide, Adenosylcobyric acid + D-1-Aminopropan-2-ol O-phosphate => ADP + H+ + Adenosyl cobinamide phosphate + Phosphate | cytosol | 6.3.1.10 | - | -
adenosylcobinamide-phosphate synthase | ATP + Adenosyl cobyrinate hexaamide, Adenosylcobyric acid + 1-Aminopropan-2-ol => ADP + H+ + Phosphate + Adenosyl cobinamide | cytosol | 6.3.1.10 | - | -